Glutathione metabolism in Acaryochloris sp. CCMEE 5410
Subsystem of Acaryochloris_sp__CCMEE_5410_SEED_model (sandialabs/RetSynth), a genome-scale metabolic model of Acaryochloris sp. CCMEE 5410. It holds 4 reactions and 6 genes.
The model file names no subsystems; reactions are grouped by the subsystem or pathway that their identifiers have in BiGG, VMH, KEGG or MetaCyc, so a group may be only a fragment of its pathway.

1. membrane alanyl aminopeptidase (rxn00650_c0), EC 3.4.13.3
   H2O + Cys-Gly <-> L-Cysteine + Glycine  (cytosol_0)
   Genes: kb|g.735.peg.4601 or kb|g.735.peg.4601 or kb|g.735.peg.4231 or kb|g.735.peg.176

2. gamma-L-Glutamyl-L-cysteine:glycine ligase (ADP-forming) (rxn00351_c0), EC 6.3.2.3
   ATP + gamma-Glutamylcysteine + Glycine -> H+ + GSH + Phosphate + ADP  (cytosol_0)
   Genes: kb|g.735.peg.4147

3. glutathione hydralase (periplasmic) (rxn00350_c0), EC 3.4.11.4
   GSH + H2O <-> L-Glutamate + Cys-Gly  (cytosol_0)
   Genes: kb|g.735.peg.1673

4. glutathione:NADP+ oxidoreductase (rxn00086_c0), EC 1.8.1.7
   NADP + 2 GSH <-> H+ + Oxidized glutathione + NADPH  (cytosol_0)
   Genes: kb|g.735.peg.76